One subsystem of 169435.91 (emmamglass/ProbioticsAndWomensHealth), a genome-scale metabolic model of Anaerotruncus colihominis: 10 reactions and 7 genes.
The model file names no subsystems; reactions are grouped by the subsystem or pathway that their identifiers have in BiGG, VMH, KEGG or MetaCyc, so a group may be only a fragment of its pathway.
Identifiers like bur:Bcep18194_B2855 are KEGG genes, often of other species, which seem to stand in for this genome's matching genes.

- Pyridoxol + NADP <-> Pyridoxal + NADPH + H+ in the cytosol. PYRIDOXINE-4-DEHYDROGENASE-RXN (EC 1.1.1.65), encoded by bur:Bcep18194_B2855 or rru:Rru_A1059.
- ATP + Pyridoxal <-> Pyridoxal phosphate + ADP + H+ in the cytosol. Rxnbwi-11.D (EC 2.7.1.35), encoded by ccel:CCDG5_1749 or rgn:RGna_10515.
- 4-(Phosphonooxy)-threonine + 2-Oxoglutarate <-> 2-Oxo-3-hydroxy-4-phosphobutanoate + L-Glutamate in the cytosol. O-Phospho-4-hydroxy-L-threonine:2-oxoglutarate aminotransferase (EC 2.6.1.52), encoded by capr:EQM14_14175.
- ATP + Pyridoxol <-> Pyridoxine phosphate + ADP + H+ in the cytosol. 2.7.1.35 (Plastidal) (EC 2.7.1.-), encoded by ccel:CCDG5_1749 or rgn:RGna_10515.
- O2 + Pyridoxine phosphate -> Pyridoxal phosphate + H2O2 in the cytosol. 1.4.3.5 (Plastidal), encoded by too:C7K38_05780.
- PM + ATP <-> Pyridoxamine phosphate + ADP + H+ in the cytosol. 2.7.1.35 (Plastidal), encoded by ccel:CCDG5_1749 or rgn:RGna_10515.
- H2O + O2 + Pyridoxamine phosphate -> NH3 + Pyridoxal phosphate + H2O2 in the cytosol. 1.4.3.5 (Plastidal), encoded by too:C7K38_05780.
- H2O + 4-(Phosphonooxy)-threonine -> 4-Hydroxy-L-threonine + Phosphate in the cytosol. O-Phospho-4-hydroxy-L-threonine phospho-lyase (adding water) (EC 4.2.3.1), encoded by ral:Rumal_3748.
- O2 + Pyridoxol -> H2O2 + Pyridoxal in the cytosol. Pyridoxine:oxygen oxidoreductase (deaminating) (EC 1.1.3.12, 1.4.3.5), encoded by too:C7K38_05780.
- PM + H2O + O2 -> NH3 + H2O2 + Pyridoxal in the cytosol. Pyridoxamine:oxygen oxidoreductase (deaminating) (EC 1.4.3.5), encoded by too:C7K38_05780.

Subsystem: Vitamin B6 metabolism